# Cardiolipin Biosynthesis CL(22:5(7Z,10Z,13Z,16Z,19Z)/18:1(9Z)/18:0/22:5(4Z,7Z,10Z,13Z,16Z)) (SMP0322144)

Organism: Mus musculus
Category: Metabolite Pathway / Metabolic

## Reactions among these elements
1. Dihydroxyacetone phosphate + NADH => Glycerol 3-phosphate + NAD; enzyme: Glycerol-3-phosphate dehydrogenase [NAD(+)], cytoplasmic (Gpd1)
2. Clupanodonoyl-CoA + Glycerol 3-phosphate => Coenzyme A + LysoPA(22:5(7Z,10Z,13Z,16Z,19Z)/0:0); enzyme: Glycerol-3-phosphate acyltransferase (Gpam)
3. LysoPA(22:5(7Z,10Z,13Z,16Z,19Z)/0:0) + Oleoyl-CoA => PA(22:5(7Z,10Z,13Z,16Z,19Z)/18:1(9Z)) + Coenzyme A; enzyme: 1-Acyl-sn-glycerol-3-phosphate acyltransferase epsilon (Agpat5)
4. Cytidine triphosphate + PA(22:5(7Z,10Z,13Z,16Z,19Z)/18:1(9Z)) => Pyrophosphate + CDP-DG(22:5(7Z,10Z,13Z,16Z,19Z)/18:1(9Z)); enzyme: Phosphatidate cytidylyltransferase 2 (Cds2)
5. CDP-DG(22:5(7Z,10Z,13Z,16Z,19Z)/18:1(9Z)) + Glycerol 3-phosphate => PGP(22:5(7Z,10Z,13Z,16Z,19Z)/18:1(9Z)) + Cytidine monophosphate; enzyme: CDP-diacylglycerol--glycerol-3-phosphate 3-phosphatidyltransferase, mitochondrial (Pgs1)

## Proteins
Glycerol-3-phosphate dehydrogenase [NAD(+)], cytoplasmic (Gpd1, P13707); Glycerol-3-phosphate dehydrogenase [NAD(+)], cytoplasmic (Gpd1, Q5DTS5); 1-Acyl-sn-glycerol-3-phosphate acyltransferase epsilon (Agpat5, Q9D1E8); 1-acyl-sn-glycerol-3-phosphate acyltransferase epsilon (Agpat5, Q8CGN6); Phosphatidate cytidylyltransferase 2 (Cds2, Q99L43); Phosphatidate cytidylyltransferase 2 (Cds2, Q6NSU1); CDP-diacylglycerol--glycerol-3-phosphate 3-phosphatidyltransferase, mitochondrial (Pgs1, Q8BHF7); CDP-diacylglycerol--glycerol-3-phosphate 3-phosphatidyltransferase, mitochondrial (Pgs1, Q8R4R7); Phosphatidylglycerophosphatase and protein-tyrosine phosphatase 1 (Ptpmt1, Q66GT5); Phosphatidylglycerophosphatase and protein-tyrosine phosphatase 1 (Ptpmt1, Q9D622); Glycerol-3-phosphate acyltransferase; Cardiolipin synthase

## Genes in the diagram
Gpam, Crls1

## Metabolites
CDP-DG(18:0/22:5(4Z,7Z,10Z,13Z,16Z)); CDP-DG(22:5(7Z,10Z,13Z,16Z,19Z)/18:1(9Z)); Clupanodonoyl-CoA; Coenzyme A; Cytidine monophosphate; Cytidine triphosphate; Dihydroxyacetone phosphate; Glycerol 3-phosphate; Hydrogen Ion; LysoPA(22:5(7Z,10Z,13Z,16Z,19Z)/0:0); NAD; NADH; Oleoyl-CoA; PA(22:5(7Z,10Z,13Z,16Z,19Z)/18:1(9Z)); PG(16:0/16:0); PGP(22:5(7Z,10Z,13Z,16Z,19Z)/18:1(9Z)); Phosphate; Pyrophosphate; Water

## Summary
Cardiolipin (CL) is an important component of the inner mitochondrial membrane where it constitutes about 20% of the total lipid composition. It is essential for the optimal function of numerous enzymes that are involved in mitochondrial energy metabolism (Wikipedia). Cardiolipin biosynthesis occurs mainly in the mitochondria, but there also exists an alternative synthesis route for CDP-diacylglycerol that takes place in the endoplasmic reticulum. This second route may supplement this pathway. All membrane-localized enzymes are coloured dark green in the image. First, dihydroxyacetone phosphate (or glycerone phosphate) from glycolysis is used by the cytosolic enzyme glycerol-3-phosphate dehydrogenase [NAD(+)] to synthesize sn-glycerol 3-phosphate. Second, the mitochondrial outer membrane enzyme glycerol-3-phosphate acyltransferase esterifies an acyl-group to the sn-1 position of sn-glycerol 3-phosphate to form 1-acyl-sn-glycerol 3-phosphate (lysophosphatidic acid or LPA). Third, the enzyme 1-acyl-sn-glycerol-3-phosphate acyltransferase converts LPA into phosphatidic acid (PA or 1,2-diacyl-sn-glycerol 3-phosphate) by esterifying an acyl-group to the sn-2 position of the glycerol backbone. PA is then transferred to the inner mitochondrial membrane to continue cardiolipin synthesis. Fourth, magnesium-dependent phosphatidate cytidylyltransferase catalyzes the conversion of PA into CDP-diacylglycerol. Fifth, CDP-diacylglycerol--glycerol-3-phosphate 3-phosphatidyltransferase synthesizes phosphatidylglycerophosphate (PGP). Sixth, phosphatidylglycerophosphatase and protein-tyrosine phosphatase dephosphorylates PGP to form phosphatidylglycerol (PG). Last, cardiolipin synthase catalyzes the synthesis of cardiolipin by transferring a phosphatidyl group from a second CDP-diacylglycerol to PG. It requires a divalent metal cation cofactor.

## References
PMID 3027100, PMID 3755721, PMID 3015943, PMID 1721057, PMID 16682971, PMID 16141072